One subsystem of BTH_iAH991_w_gprs_copy (wbryant/incognito), a genome-scale metabolic model of Bacteroides thetaiotaomicron VPI-5482: 14 reactions and 57 genes.
The model file names no subsystems; reactions are grouped by the subsystem or pathway that their identifiers have in BiGG, VMH, KEGG or MetaCyc, so a group may be only a fragment of its pathway.

1. arabinotriose arabinosidase
   2 H2O + Arabinotriose → 3 L-Arabinose  (extracellular)
   Genes: BT_0348 or BT_3096 or BT_3657

2. Arabinan degradation, extracellular
   100 H2O + Arabinan, polymer of 1,5-a-L-linked arabinofuranose units substituted by 1,3 or 1,2 linked branches, MW ~ 15000 Da (REF: www.megazyme.com). Contains Arabinose: Galactose: Rhamnose: Galacturonic acid = 97: 0.4: 0.1: 2.1. -> 97 arab-L, 1 gal, 1 rmn, 2 galur ⇌ 97 L-Arabinose + D-Galactose + L-Rhamnose + 2 D-Galacturonate  (extracellular)
   Genes: (BT_0360 or BT_0367 or BT_0368 or BT_0369) and (BT_4152 or BT_4667 or BT_4668) and (BT_4153 or BT_4170) and (BT_4175 or BT_4176) and ((BT_0361 and BT_0362) or (BT_4164 and BT_4165) or (BT_0363 and BT_0364) or (BT_4670 and BT_4671) or (BT_3680 and BT_3681))

3. Arabinogalactan degradation by beta-galactosidase, endo-arabinofuranosidase and beta-glucuronidase, extracellular/periplasmatic
   659 H2O + Larch arabinogalactan, gal/ara 6:1, small amount of glcur, MW ~ 116000 → 15 proton + 92 L-Arabinose + 552 D-Galactose + 15 D-Glucuronate  (extracellular)
   Genes: (BT_0348 or BT_0265 or BT_3675 or BT_3685) and BT_0290 and BT_3687 and ((BT_3045 and BT_3046) or (BT_0268 and BT_0269) or (BT_0272 and BT_0273) or (BT_3680 and BT_3681))

4. alpha-dextrin endo-1,6-alpha-glucosidase/ pullulanase
   40 H2O + Dextran 40, 1,6-alpha-D-Glucan → 40 Maltose  (extracellular)
   Genes: BT_1663 or BT_4689

5. Beta-2-1 fructan degradation, extracellular
   2 H2O + Kestose (2 fru, 1 glc inulin-type fructo-oligosaccharide) → D-Glucose + 2 D-Fructose  (extracellular)
   Genes: BT_1759 or BT_3082

6. Beta-2-1 fructan degradation, extracellular
   4 H2O + Kestopentaose (4 fru, 1 glc inulin-type fructo-oligosaccharide) → D-Glucose + 4 D-Fructose  (extracellular)
   Genes: BT_1759 or BT_3082

7. Beta-2-1 fructan degradation, extracellular
   3 H2O + Kestotetraose (3 fru, 1 glc inulin-type fructo-oligosaccharide) → D-Glucose + 3 D-Fructose  (extracellular)
   Genes: BT_1759 or BT_3082

8. Extracellular levanase
   249 H2O + Levan, 1000 fructose units → 250 Levantetraose  (extracellular)
   Genes: BT_1760 and BT_1762 and BT_1763

9. Extracellular levanase
   H2O + Levantetraose → D-Fructose + Levantriose  (extracellular)
   Genes: BT_1759 or BT_3082 or BT_1760

10. Extracellular levanase
   H2O + Levantriose → D-Fructose + Levanbiose  (extracellular)
   Genes: BT_1759 or BT_3082 or BT_1760

11. Extracellular levanase
   H2O + Levanbiose → 2 D-Fructose  (extracellular)
   Genes: BT_1759 or BT_3082 or BT_1760

12. laminaribiase (extracellular)
   H2O + Laminaribiose → 2 D-Glucose  (extracellular)
   Genes: BT_2550 or BT_2824 or BT_3683

13. Pectin degradation by extracellular endopolygalacturonase and pectinesterase, gut microbiota specific
   390 H2O + proton + pectins → 390 D-Galacturonate + 195 Methanol  (extracellular)
   Genes: (BT_1018 or BT_2378 or BT_4123 or BT_4155 or BT_4187) and BT_4110

14. a-galactosidase (stachyose)
   H2O + Stachyose ⇌ D-Galactose + Raffinose  (cytoplasm)
   Genes: BT_1871 or BT_2851 or BT_3065 or BT_3131 or BT_3133 or BT_3410

Subsystem: Plant polysaccharide degradation